One subsystem of Proteus mirabilis ATCC 35198 (AlGepe/BioDataAnalysis), a genome-scale metabolic model of Proteus penneri ATCC 35198: 11 reactions and 28 genes.

1. 3-deoxy-D-arabino-heptulosonate 7-phosphate synthetase, EC 4.1.2.15
   H2O + Phosphoenolpyruvate + D-Erythrose 4-phosphate => phosphate + 2-Dehydro-3-deoxy-D-arabino-heptonate 7-phosphate  (cytosol)
   Genes: (g.1703.peg.3021 or g.1703.peg.3360 or g.1703.peg.634 or g.1703.peg.877 or g.1703.peg.3698 or g.1703.peg.3711) and unknown genes

2. 3-dehydroquinate synthase, EC 4.2.3.4
   2-Dehydro-3-deoxy-D-arabino-heptonate 7-phosphate => phosphate + 3-Dehydroquinate  (cytosol)
   Genes: g.1703.peg.858 or g.1703.peg.432

3. 3-dehydroquinate dehydratase, irreversible, EC 4.2.1.10
   3-Dehydroquinate => H2O + 3-Dehydroshikimate  (cytosol)
   Genes: g.1703.peg.1379

4. shikimate dehydrogenase, EC 1.1.1.25
   H+ + NADPH + 3-Dehydroshikimate <=> NADP+ + Shikimate  (cytosol)
   Genes: g.1703.peg.1233

5. shikimate kinase, EC 2.7.1.71
   ATP + Shikimate => H+ + ADP + Shikimate 5-phosphate  (cytosol)
   Genes: g.1703.peg.39 or g.1703.peg.717

6. 3-phosphoshikimate 1-carboxyvinyltransferase, EC 2.5.1.19
   Phosphoenolpyruvate + Shikimate 5-phosphate <=> phosphate + 5-O-(1-Carboxyvinyl)-3-phosphoshikimate  (cytosol)
   Genes: g.1703.peg.3578 or g.1703.peg.3325 or g.1703.peg.3419

7. chorismate synthase, EC 4.2.3.5
   5-O-(1-Carboxyvinyl)-3-phosphoshikimate => phosphate + chorismate  (cytosol)
   Genes: g.1703.peg.3841 or g.1703.peg.3797

8. L-arogenate:2-oxoglutarate aminotransferase, EC 2.6.1.57
   Oxaloacetate + L-Arogenate <=> L-aspartate(1-) + Prephenate  (cytosol)
   Genes: g.1703.peg.2189 or g.1703.peg.2854 or g.1703.peg.2048 or g.1703.peg.2617

9. prephenate dehydratase, EC 4.2.1.51
   H+ + Prephenate => H2O + CO2 + keto-phenylpyruvate  (cytosol)
   Genes: g.1703.peg.917 or g.1703.peg.800 or g.1703.peg.500 or g.1703.peg.590

10. phenylalanine transaminase, EC 2.6.1.58
   2-Oxoglutarate + L-phenylalanine <=> L-glutamate(1-) + keto-phenylpyruvate  (cytosol)
   Genes: g.1703.peg.2189 or g.1703.peg.2854 or (g.1703.peg.3867 and unknown gene) or g.1703.peg.2617 or g.1703.peg.2048

11. L-Phenylalanine carboxy-lyase, EC 4.1.1.28
   H+ + L-phenylalanine => CO2 + 2-phenylethanaminium  (cytosol)
   Genes: g.1703.peg.865 or g.1703.peg.536

Subsystem: Phenylalanine metabolism